AGORA2 Salmonella enterica subsp enterica serovar Agona str 54 O 08: Nitrogen metabolism
Organism: Salmonella enterica subsp enterica serovar Agona str 54 O 08
4 reactions and 4 genes.

1. NADH:hydroxylamine oxidoreductase (HAMNOR)
   H2O + NAD+ + Ammonium <=> 2 H+ + Hydroxylamine + NADH  (cytosol)
   Genes: WP_000458785.1 or SA54_RS19440

2. nitric oxide dioxygenase (NODOx), EC 1.14.12.17
   NADH + 2 Nitric oxide + 2 O2 => H+ + NAD+ + 2 Nitrate  (cytosol)
   Genes: 1265626.3.1853_88.peg

3. nitric oxide dioxygenase (NODOy), EC 1.14.12.17
   NADPH + 2 Nitric oxide + 2 O2 => H+ + NADP+ + 2 Nitrate  (cytosol)
   Genes: 1265626.3.1853_88.peg

4. Ureidoglycolate hydrolase (UGLYCH), EC 3.5.3.19
   H2O + 2 H+ + (-)-Ureidoglycolate => CO2 + glyoxylate + 2 Ammonium  (cytosol)
   Genes: SA54_RS10510